Pathway: Fructose and mannose metabolism - Corynebacterium pseudotuberculosis 31
KEGG pathway cop00051
Organism: Corynebacterium pseudotuberculosis 31 (Prokaryotes > Bacteria > Actinomycetota > Corynebacterium)
Projected from a reference pathway through KEGG orthologs, so not all of it need apply to this organism.
Class: Metabolism > Carbohydrate metabolism

GDP-Man biosynthesis, Fru-6P => GDP-Man (module M01000, complete in this genome):
1. D-Fructose 6-phosphate <=> D-Mannose 6-phosphate. D-Mannose 6-phosphate <=> D-Fructose 6-phosphate (R00772, EC 5.3.1.8). Catalysed by mannose-6-phosphate isomerase: manA (CP31_02930).
2. D-Mannose 6-phosphate <=> D-Mannose 1-phosphate (R01818, EC 5.4.2.8). Catalysed by phosphomannomutase: CP31_01155, CP31_02750, CP31_02920.
3. D-Mannose 1-phosphate => GDP-mannose. GTP + D-Mannose 1-phosphate <=> Diphosphate + GDP-mannose (R00885, EC 2.7.7.13). Catalysed by mannose-1-phosphate guanylyltransferase: CP31_02895.

Further reactions:
* D-Fructose 6-phosphate => D-Fructose 1,6-bisphosphate. ATP + D-Fructose 6-phosphate <=> ADP + D-Fructose 1,6-bisphosphate (R00756, EC 2.7.1.11). Catalysed by ATP-dependent phosphofructokinase / diphosphate-dependent phosphofructokinase: CP31_04790.
* D-Fructose 1,6-bisphosphate => D-Fructose 6-phosphate. D-Fructose 1,6-bisphosphate + H2O <=> D-Fructose 6-phosphate + Orthophosphate (R00762, EC 3.1.3.11). Catalysed by fructose-1,6-bisphosphatase II: glpX (CP31_04075).
* D-Fructose 6-phosphate <=> D-Fructose 1,6-bisphosphate. Diphosphate + D-Fructose 6-phosphate <=> Orthophosphate + D-Fructose 1,6-bisphosphate (R00764, EC 2.7.1.90). Catalysed by ATP-dependent phosphofructokinase / diphosphate-dependent phosphofructokinase: CP31_04790.
* D-Fructose 1,6-bisphosphate <=> D-Glyceraldehyde 3-phosphate. D-Fructose 1,6-bisphosphate <=> Glycerone phosphate + D-Glyceraldehyde 3-phosphate (R01068, EC 4.1.2.13). Catalysed by fructose-bisphosphate aldolase, class II: fbaA (CP31_09835).
* D-Glyceraldehyde 3-phosphate <=> Glycerone phosphate (R01015, EC 5.3.1.1). Catalysed by triosephosphate isomerase (TIM): CP31_05955.
* D-Fructose 1-phosphate <=> Glycerone phosphate + D-Glyceraldehyde (R02568, EC 4.1.2.13). Catalysed by fructose-bisphosphate aldolase, class II: fbaA.
* D-Fructose 1-phosphate => D-Fructose 1,6-bisphosphate. ATP + D-Fructose 1-phosphate <=> ADP + D-Fructose 1,6-bisphosphate (R13203, EC 2.7.1.56). Catalysed by 1-phosphofructokinase: CP31_06620.
* D-Mannose => D-Mannose 6-phosphate. Protein N(pi)-phospho-L-histidine + D-Mannose <=> Protein histidine + D-Mannose 6-phosphate (R02630, EC 2.7.1.191). Catalysed by mannose PTS system EIIBCA component: CP31_07060.
* D-Allose 6-phosphate <=> D-Allulose 6-phosphate (R09030, EC 5.3.1.6). Catalysed by ribose 5-phosphate isomerase B: CP31_08405.

Modules complete in this genome:
* GDP-Man biosynthesis, Fru-6P => GDP-Man (M01000)
